KBase model GCF_000828635.1: Glyoxylate and dicarboxylate metabolism
Organism: Sulfuritalea hydrogenivorans sk43H
14 reactions and 19 genes.
The model file names no subsystems; reactions are grouped by the subsystem or pathway that their identifiers have in BiGG, VMH, KEGG or MetaCyc, so a group may be only a fragment of its pathway.

reaction | equation | compartment | EC | gene rule | PMID
(R)-Glycerate:NAD+ oxidoreductase | NAD + Glycerate <=> NADH + H+ + Tartronate semialdehyde | cytosol | 1.1.1.60 | SUTH_RS15105 and SUTH_RS15110 | -
hydroxypyruvate aldose-ketose-isomerase | Hydroxypyruvate <=> Tartronate semialdehyde | cytosol | 5.3.1.22 | SUTH_RS14615 | -
(R)-Glycerate:NADP+ oxidoreductase | NADP + Glycerate <=> NADPH + H+ + Tartronate semialdehyde | cytosol | 1.1.1.60 | SUTH_RS15105 and SUTH_RS15110 | -
isocitrate glyoxylate-lyase (succinate-forming) | Isocitrate <=> Succinate + Glyoxalate | cytosol | 4.1.3.1 | SUTH_RS05385 | -
Glycolate:NADP+ oxidoreductase | NADP + Glycolate <=> NADPH + Glyoxalate + H+ | cytosol | 1.1.1.26, 1.1.1.79 | SUTH_RS14420 and SUTH_RS11140 | -
Glycolate:NAD+ oxidoreductase | NAD + Glycolate <=> NADH + Glyoxalate + H+ | cytosol | 1.1.1.26, 1.1.1.29, 1.1.99.14 | SUTH_RS14420 and SUTH_RS11140 | -
aldehyde dehydrogenase (glyoxylate, NAD) | H2O + NAD + Glyoxalate <=> NADH + 2 H+ + Oxalate | cytosol | - | SUTH_RS13010 and SUTH_RS05840 | -
(R)-3-Hydroxybutanoyl-CoA:NADP+ oxidoreductase | NADP + (R)-3-Hydroxybutanoyl-CoA <=> NADPH + H+ + Acetoacetyl-CoA | cytosol | 1.1.1.36 | SUTH_RS13155 and SUTH_RS13160 | -
10-Formyltetrahydrofolate amidohydrolase | H2O + 10-Formyltetrahydrofolate => Formate + H+ + Tetrahydrofolate | cytosol | 3.5.1.10 | SUTH_RS01610 | -
Formate:NAD+ oxidoreductase | NAD + Formate => NADH + CO2 | cytosol | 1.17.1.9, 1.2.1.2 | (SUTH_RS01050 and SUTH_RS01055) or SUTH_RS01040 or SUTH_RS01045 or SUTH_RS08055 | -
L-Glutamate:ferredoxin oxidoreductase (transaminating) | 2 L-Glutamate + 2 Oxidizedferredoxin <=> 2-Oxoglutarate + L-Glutamine + 2 H+ + 2 Reducedferredoxin | cytosol | 1.4.7.1 | SUTH_RS07720 | -
2-Phosphoglycolate phosphohydrolase | H2O + 2-Phosphoglycolate => Phosphate + Glycolate | cytosol | 3.1.3.18 | SUTH_RS14330 | -
Glycolate:oxygen 2-oxidoreductase | O2 + Glycolate => H2O2 + Glyoxalate | cytosol | 1.1.3.15 | SUTH_RS14605 | -
glycolaldehyde:NAD+ oxidoreductase | H2O + NAD + Glycolaldehyde => NADH + 2 H+ + Glycolate | cytosol | 1.2.1.21 | - | -

Genes: SUTH_RS15105, SUTH_RS15110, SUTH_RS05385, SUTH_RS14420, SUTH_RS11140, SUTH_RS14615, SUTH_RS13155, SUTH_RS13160, SUTH_RS13010, SUTH_RS05840, SUTH_RS14605, SUTH_RS01610, SUTH_RS07720, SUTH_RS01050, SUTH_RS01055, SUTH_RS01040, SUTH_RS01045, SUTH_RS08055, SUTH_RS14330